# Cardiolipin Biosynthesis CL(i-12:0/15:0/24:0/25:0) (SMP0232444)

Organism: Homo sapiens
Category: Metabolite Pathway / Metabolic

## Summary
Cardiolipin (CL) is an important component of the inner mitochondrial membrane where it constitutes about 20% of the total lipid composition. It is essential for the optimal function of numerous enzymes that are involved in mitochondrial energy metabolism (Wikipedia). Cardiolipin biosynthesis occurs mainly in the mitochondria, but there also exists an alternative synthesis route for CDP-diacylglycerol that takes place in the endoplasmic reticulum. This second route may supplement this pathway. All membrane-localized enzymes are coloured dark green in the image. First, dihydroxyacetone phosphate (or glycerone phosphate) from glycolysis is used by the cytosolic enzyme glycerol-3-phosphate dehydrogenase [NAD(+)] to synthesize sn-glycerol 3-phosphate. Second, the mitochondrial outer membrane enzyme glycerol-3-phosphate acyltransferase esterifies an acyl-group to the sn-1 position of sn-glycerol 3-phosphate to form 1-acyl-sn-glycerol 3-phosphate (lysophosphatidic acid or LPA). Third, the enzyme 1-acyl-sn-glycerol-3-phosphate acyltransferase converts LPA into phosphatidic acid (PA or 1,2-diacyl-sn-glycerol 3-phosphate) by esterifying an acyl-group to the sn-2 position of the glycerol backbone. PA is then transferred to the inner mitochondrial membrane to continue cardiolipin synthesis. Fourth, magnesium-dependent phosphatidate cytidylyltransferase catalyzes the conversion of PA into CDP-diacylglycerol. Fifth, CDP-diacylglycerol--glycerol-3-phosphate 3-phosphatidyltransferase synthesizes phosphatidylglycerophosphate (PGP). Sixth, phosphatidylglycerophosphatase and protein-tyrosine phosphatase dephosphorylates PGP to form phosphatidylglycerol (PG). Last, cardiolipin synthase catalyzes the synthesis of cardiolipin by transferring a phosphatidyl group from a second CDP-diacylglycerol to PG. It requires a divalent metal cation cofactor.

## Reactions among these elements
1. Dihydroxyacetone phosphate + NADH => Glycerol 3-phosphate + NAD; enzyme: Glycerol-3-phosphate dehydrogenase [NAD(+)], cytoplasmic (GPD1)
2. Isododecanoyl-CoA + Glycerol 3-phosphate => Coenzyme A + LysoPA(i-12:0/0:0); enzyme: Glycerol-3-phosphate acyltransferase (GPAM)

## Proteins
Glycerol-3-phosphate dehydrogenase [NAD(+)], cytoplasmic (GPD1, P21695); 1-Acyl-sn-glycerol-3-phosphate acyltransferase epsilon (AGPAT5, Q9NUQ2); Phosphatidate cytidylyltransferase 2 (CDS2, O95674); CDP-diacylglycerol--glycerol-3-phosphate 3-phosphatidyltransferase, mitochondrial (PGS1, Q32NB8); Phosphatidylglycerophosphatase and protein-tyrosine phosphatase 1 (PTPMT1, Q8WUK0); Cardiolipin synthase (CRLS1, Q9UJA2); Glycerol-3-phosphate acyltransferase

## Genes in the diagram
GPAM

## Metabolites
Coenzyme A; Cytidine monophosphate; Cytidine triphosphate; Dihydroxyacetone phosphate; Glycerol 3-phosphate; Hydrogen Ion; Isododecanoyl-CoA; LysoPA(i-12:0/0:0); NAD; NADH; Pentadecanoyl-CoA; PG(16:0/16:0); Phosphate; Pyrophosphate; Water

## References
PMID 16678169, PMID 21173190, PMID 22409430, PMID 16460752, PMID 24549054, PMID 7772607, PMID 14702039, PMID 17974005